One subsystem of AGORA2 Acinetobacter baumannii 6013150, a genome-scale metabolic model of Acinetobacter baumannii 6013150, version 2.01: 4 reactions and 2 genes.

1. salicylate,NADH:oxygen oxidoreductase, EC 1.14.13.1
   4-Hydroxymethylsalicylate + 2 proton + Nicotinamide adenine dinucleotide - reduced + O2 -> 4-Hydroxymethylcatechol + Carbon dioxide + Water + Nicotinamide adenine dinucleotide  (cytosol)
   Genes: Acinetobacter_baumannii_6013150__.RAST.CDS.86

2. salicylate,NADH:oxygen oxidoreductase, EC 1.14.13.1
   2 proton + m-Cresotic acid + Nicotinamide adenine dinucleotide - reduced + O2 -> 4-Methylcatechol + Carbon dioxide + Water + Nicotinamide adenine dinucleotide  (cytosol)
   Genes: Acinetobacter_baumannii_6013150__.RAST.CDS.86

3. Acetyl-CoA:acetoacetyl-CoA transferase, alpha subunit (EC 2.8.3.8), EC 2.8.3.-
   Naphthyl-2-methyl-succinic acid + Succinyl-CoA <-> Naphthyl-2-methyl-succinyl-CoA + Succinate  (cytosol)
   Genes: Acinetobacter_baumannii_6013150__.RAST.CDS.2592 and unknown gene

4. salicylate,NADH:oxygen oxidoreductase, EC 1.14.13.1
   3-Methylsalicylate + 2 proton + Nicotinamide adenine dinucleotide - reduced + O2 -> 3-Methylcatechol + Carbon dioxide + Water + Nicotinamide adenine dinucleotide  (cytosol)
   Genes: Acinetobacter_baumannii_6013150__.RAST.CDS.86

Genes: Acinetobacter_baumannii_6013150__.RAST.CDS.86, Acinetobacter_baumannii_6013150__.RAST.CDS.2592

Subsystem: Naphthalene degradation